One subsystem of Gut microbiome atlas model msp_0700, a genome-scale metabolic model of Megasphaera sp. ASD88 & An286 & AJH120 (metagenomic species pangenome msp_0700): 11 reactions.
The model file names no subsystems; reactions are grouped by the subsystem or pathway that their identifiers have in BiGG, VMH, KEGG or MetaCyc, so a group may be only a fragment of its pathway.

- NADH + H+ + 4-Oxobutanoate -> NAD + 4-Hydroxybutanoate in the cytosol. 4-Hydroxybutanoate:NAD+ oxidoreductase (EC 1.1.1.61), no gene assigned.
- Acetyl-CoA + 4-Hydroxybutanoate <-> Acetate + 4-Hydroxybutyryl-CoA in the cytosol. acetyl-CoA: 4-hydroxybutanoate CoA transferase (EC 2.8.3.-), no gene assigned.
- Acetate + Butyryl-CoA -> Acetyl-CoA + Butyrate in the cytosol. Butanoyl-CoA:acetate CoA-transferase (EC 2.8.3.8), no gene assigned.
- Acetyl-CoA + 2-Hydroxyglutarate <-> Acetate + 2-Hydroxyglutaryl-CoA in the cytosol. (E)-Glutaconate CoA-transferase (EC 2.8.3.12), no gene assigned.
- H2O + Glutaconyl-1-CoA <-> 2-Hydroxyglutaryl-CoA in the cytosol. rxn02768 (EC 4.2.1.-), no gene assigned.
- 4-Hydroxybutyryl-CoA <-> H2O + 3-Butenoyl-CoA in the cytosol. 4-hydroxybutyryl-CoA dehydratase (EC 4.2.1.120), no gene assigned.
- 3-Butenoyl-CoA <-> Crotonyl-CoA in the cytosol. Vinylacetyl-CoA delta3-delta2-isomerase (EC 5.3.3.3), no gene assigned.
- NADH + H+ + ACTN -> NAD + (S,S)-2,3-Butanediol in the cytosol. (S,S)-Butane-2,3-diol:NAD+ oxidoreductase (EC 1.1.1.76), no gene assigned.
- NADH + H+ + Butanal -> NAD + n-Butanol in the cytosol. rxn02527 (EC 1.1.1.-), no gene assigned.
- NADPH + H+ + Butanal <-> NADP + n-Butanol in the cytosol. rxn02528 (EC 1.1.1.-), no gene assigned.
- H2O + NAD + 3-Butyn-1-al -> NADH + 2 H+ + 3-Butynoate in the cytosol. 3-Butyn-1-al:NAD+ oxidoreductase (EC 1.2.1.3), no gene assigned.

Subsystem: Butanoate metabolism